463025.4 (emmamglass/ProbioticsAndWomensHealth): Thiamine metabolism
Organism: Bordetella bronchialis
8 reactions and 12 genes.
The model file names no subsystems; reactions are grouped by the subsystem or pathway that their identifiers have in BiGG, VMH, KEGG or MetaCyc, so a group may be only a fragment of its pathway.
Identifiers like bbro:BAU06_17255 are KEGG genes, often of other species, which seem to stand in for this genome's matching genes.

1. 1-Deoxy-D-Xylulose-5-Phosphate Synthase, EC 2.2.1.7
   Glyceraldehyde3-phosphate + Pyruvate + H+ -> CO2 + 1-deoxy-D-xylulose5-phosphate  (cytosol)
   Genes: bbro:BAU06_17255

2. Hydroxymethylpyrimidine Kinase (Phosphorylating), EC 2.7.1.49
   Toxopyrimidine + ATP <-> ADP + H+ + 4-Amino-5-phosphomethyl-2-methylpyrimidine  (cytosol)
   Genes: bbro:BAU06_23400 or bbro:BAU06_22755

3. Hydroxymethylpyrimidine Phosphokinase, EC 2.7.4.7
   4-Amino-5-phosphomethyl-2-methylpyrimidine + ATP <-> ADP + 4-Amino-2-methyl-5-diphosphomethylpyrimidine  (cytosol)
   Genes: bbro:BAU06_23400 or bbro:BAU06_22755

4. Tmp-Ppase, EC 2.5.1.3
   4-Methyl-5--2-phosphoethyl-thiazole + 4-Amino-2-methyl-5-diphosphomethylpyrimidine + H+ <-> Thiamine phosphate + PPi  (cytosol)
   Genes: pbk:Back11_63430 or bbro:BAU06_22760 or bte:BTH_II0583

5. Rxnqt-4191.D, EC 3.1.3.-, 3.1.3.100, 3.1.3.2
   H2O + Thiamine phosphate -> Thiamin + Phosphate + H+  (cytosol)
   Genes: bba:Bd3653 or bbro:BAU06_17785 or psuu:Psuf_007680 or nsn:EXE58_13990

6. ATP:thiamin-phosphate phosphotransferase, EC 2.7.4.16
   ATP + Thiamine phosphate -> ADP + TPP  (cytosol)
   Genes: bbro:BAU06_02875

7. Thiamin Diphosphate Phosphohydrolase, EC 3.6.1.15
   H2O + TPP <-> Phosphate + H+ + Thiamine phosphate  (cytosol)
   Genes: bbro:BAU06_17785 or psuu:Psuf_007680 or nsn:EXE58_13990

8. glycine oxidase, EC 1.4.3.19
   Glycine -> Iminoglycine + 2 H+  (cytosol)
   Genes: malg:MALG_01713